H_sapiens_RECON1 (ankueken/SCC): Reactions with no subsystem (part 7 of 12)
Organism: an organism or community that the file does not name
4878 reactions and 337 genes.

2605. EX avite1 e_k2
   Enzyme_GPR_1115_complex -> Enzyme_GPR_1115
   Genes: Empty_grRule_373

2606. Enzyme_GPR_1115_Import_Export
   Enzyme_GPR_1115 ->
   Genes: unknown gene

2607. Enzyme GPR 1116 Import Export
   -> Enzyme_GPR_1116
   Genes: unknown gene

2608. EX avite2 e_k1
   Avite2 c [extracellular space] + Enzyme_GPR_1116 -> Enzyme_GPR_1116_complex
   Genes: Empty_grRule_374

2609. EX avite2 e_k1
   Enzyme_GPR_1116_complex -> Avite2 c [extracellular space] + Enzyme_GPR_1116
   Genes: Empty_grRule_374

2610. EX avite2 e_k2
   Enzyme_GPR_1116 -> Enzyme_GPR_1116_complex
   Genes: Empty_grRule_374

2611. EX avite2 e_k2
   Enzyme_GPR_1116_complex -> Enzyme_GPR_1116
   Genes: Empty_grRule_374

2612. Enzyme_GPR_1116_Import_Export
   Enzyme_GPR_1116 ->
   Genes: unknown gene

2613. Enzyme GPR 1117 Import Export
   -> Enzyme_GPR_1117
   Genes: unknown gene

2614. EX bhb e_k1
   (R)-3-Hydroxybutanoate [extracellular space] + Enzyme_GPR_1117 -> Enzyme_GPR_1117_complex
   Genes: Empty_grRule_375

2615. EX bhb e_k1
   Enzyme_GPR_1117_complex -> (R)-3-Hydroxybutanoate [extracellular space] + Enzyme_GPR_1117
   Genes: Empty_grRule_375

2616. EX bhb e_k2
   Enzyme_GPR_1117 -> Enzyme_GPR_1117_complex
   Genes: Empty_grRule_375

2617. EX bhb e_k2
   Enzyme_GPR_1117_complex -> Enzyme_GPR_1117
   Genes: Empty_grRule_375

2618. Enzyme_GPR_1117_Import_Export
   Enzyme_GPR_1117 ->
   Genes: unknown gene

2619. Enzyme GPR 1118 Import Export
   -> Enzyme_GPR_1118
   Genes: unknown gene

2620. EX bildglcur e_k1
   Bildglcur c [extracellular space] + Enzyme_GPR_1118 -> Enzyme_GPR_1118_complex
   Genes: Empty_grRule_376

2621. EX bildglcur e_k1
   Enzyme_GPR_1118_complex -> Bildglcur c [extracellular space] + Enzyme_GPR_1118
   Genes: Empty_grRule_376

2622. EX bildglcur e_k2
   Enzyme_GPR_1118 -> Enzyme_GPR_1118_complex
   Genes: Empty_grRule_376

2623. EX bildglcur e_k2
   Enzyme_GPR_1118_complex -> Enzyme_GPR_1118
   Genes: Empty_grRule_376

2624. Enzyme_GPR_1118_Import_Export
   Enzyme_GPR_1118 ->
   Genes: unknown gene

2625. Enzyme GPR 1119 Import Export
   -> Enzyme_GPR_1119
   Genes: unknown gene

2626. EX bilglcur e_k1
   Bilglcur c [extracellular space] + Enzyme_GPR_1119 -> Enzyme_GPR_1119_complex
   Genes: Empty_grRule_377

2627. EX bilglcur e_k1
   Enzyme_GPR_1119_complex -> Bilglcur c [extracellular space] + Enzyme_GPR_1119
   Genes: Empty_grRule_377

2628. EX bilglcur e_k2
   Enzyme_GPR_1119 -> Enzyme_GPR_1119_complex
   Genes: Empty_grRule_377

2629. EX bilglcur e_k2
   Enzyme_GPR_1119_complex -> Enzyme_GPR_1119
   Genes: Empty_grRule_377

2630. Enzyme_GPR_1119_Import_Export
   Enzyme_GPR_1119 ->
   Genes: unknown gene

2631. Enzyme GPR 1120 Import Export
   -> Enzyme_GPR_1120
   Genes: unknown gene

2632. EX bilirub e_k1
   Bilirubin [extracellular space] + Enzyme_GPR_1120 -> Enzyme_GPR_1120_complex
   Genes: Empty_grRule_378

2633. EX bilirub e_k1
   Enzyme_GPR_1120_complex -> Bilirubin [extracellular space] + Enzyme_GPR_1120
   Genes: Empty_grRule_378

2634. EX bilirub e_k2
   Enzyme_GPR_1120 -> Enzyme_GPR_1120_complex
   Genes: Empty_grRule_378

2635. EX bilirub e_k2
   Enzyme_GPR_1120_complex -> Enzyme_GPR_1120
   Genes: Empty_grRule_378

2636. Enzyme_GPR_1120_Import_Export
   Enzyme_GPR_1120 ->
   Genes: unknown gene

2637. Enzyme GPR 1121 Import Export
   -> Enzyme_GPR_1121
   Genes: unknown gene

2638. EX biocyt e_k1
   Biocyt c [extracellular space] + Enzyme_GPR_1121 -> Enzyme_GPR_1121_complex
   Genes: Empty_grRule_379

2639. EX biocyt e_k1
   Enzyme_GPR_1121_complex -> Biocyt c [extracellular space] + Enzyme_GPR_1121
   Genes: Empty_grRule_379

2640. EX biocyt e_k2
   Enzyme_GPR_1121 -> Enzyme_GPR_1121_complex
   Genes: Empty_grRule_379

2641. EX biocyt e_k2
   Enzyme_GPR_1121_complex -> Enzyme_GPR_1121
   Genes: Empty_grRule_379

2642. Enzyme_GPR_1121_Import_Export
   Enzyme_GPR_1121 ->
   Genes: unknown gene

2643. Enzyme GPR 1122 Import Export
   -> Enzyme_GPR_1122
   Genes: unknown gene

2644. Enzyme_GPR_1122_Import_Export
   Enzyme_GPR_1122 ->
   Genes: unknown gene

2645. Enzyme GPR 1123 Import Export
   -> Enzyme_GPR_1123
   Genes: unknown gene

2646. Biotin exchange_k1
   Biotin [extracellular space] + Enzyme_GPR_1123 -> Enzyme_GPR_1123_complex
   Genes: Empty_grRule_380

2647. Biotin exchange_k1
   Enzyme_GPR_1123_complex -> Biotin [extracellular space] + Enzyme_GPR_1123
   Genes: Empty_grRule_380

2648. Biotin exchange_k2
   Enzyme_GPR_1123 -> Enzyme_GPR_1123_complex
   Genes: Empty_grRule_380

2649. Biotin exchange_k2
   Enzyme_GPR_1123_complex -> Enzyme_GPR_1123
   Genes: Empty_grRule_380

2650. Enzyme_GPR_1123_Import_Export
   Enzyme_GPR_1123 ->
   Genes: unknown gene

2651. Enzyme GPR 1124 Import Export
   -> Enzyme_GPR_1124
   Genes: unknown gene

2652. Butyrate (n-C4:0) exchange_k1
   Butyrate (n-C4:0) [extracellular space] + Enzyme_GPR_1124 -> Enzyme_GPR_1124_complex
   Genes: Empty_grRule_381

2653. Butyrate (n-C4:0) exchange_k1
   Enzyme_GPR_1124_complex -> Butyrate (n-C4:0) [extracellular space] + Enzyme_GPR_1124
   Genes: Empty_grRule_381

2654. Butyrate (n-C4:0) exchange_k2
   Enzyme_GPR_1124 -> Enzyme_GPR_1124_complex
   Genes: Empty_grRule_381

2655. Butyrate (n-C4:0) exchange_k2
   Enzyme_GPR_1124_complex -> Enzyme_GPR_1124
   Genes: Empty_grRule_381

2656. Enzyme_GPR_1124_Import_Export
   Enzyme_GPR_1124 ->
   Genes: unknown gene

2657. Enzyme GPR 1125 Import Export
   -> Enzyme_GPR_1125
   Genes: unknown gene

2658. EX bvite e_k1
   Bvite c [extracellular space] + Enzyme_GPR_1125 -> Enzyme_GPR_1125_complex
   Genes: Empty_grRule_382

2659. EX bvite e_k1
   Enzyme_GPR_1125_complex -> Bvite c [extracellular space] + Enzyme_GPR_1125
   Genes: Empty_grRule_382

2660. EX bvite e_k2
   Enzyme_GPR_1125 -> Enzyme_GPR_1125_complex
   Genes: Empty_grRule_382

2661. EX bvite e_k2
   Enzyme_GPR_1125_complex -> Enzyme_GPR_1125
   Genes: Empty_grRule_382

2662. Enzyme_GPR_1125_Import_Export
   Enzyme_GPR_1125 ->
   Genes: unknown gene

2663. Enzyme GPR 1126 Import Export
   -> Enzyme_GPR_1126
   Genes: unknown gene

2664. EX camp e_k1
   CAMP [extracellular space] + Enzyme_GPR_1126 -> Enzyme_GPR_1126_complex
   Genes: Empty_grRule_383

2665. EX camp e_k1
   Enzyme_GPR_1126_complex -> CAMP [extracellular space] + Enzyme_GPR_1126
   Genes: Empty_grRule_383

2666. EX camp e_k2
   Enzyme_GPR_1126 -> Enzyme_GPR_1126_complex
   Genes: Empty_grRule_383

2667. EX camp e_k2
   Enzyme_GPR_1126_complex -> Enzyme_GPR_1126
   Genes: Empty_grRule_383

2668. Enzyme_GPR_1126_Import_Export
   Enzyme_GPR_1126 ->
   Genes: unknown gene

2669. Enzyme GPR 1127 Import Export
   -> Enzyme_GPR_1127
   Genes: unknown gene

2670. EX caro e_k1
   Caro c [extracellular space] + Enzyme_GPR_1127 -> Enzyme_GPR_1127_complex
   Genes: Empty_grRule_384

2671. EX caro e_k1
   Enzyme_GPR_1127_complex -> Caro c [extracellular space] + Enzyme_GPR_1127
   Genes: Empty_grRule_384

2672. EX caro e_k2
   Enzyme_GPR_1127 -> Enzyme_GPR_1127_complex
   Genes: Empty_grRule_384

2673. EX caro e_k2
   Enzyme_GPR_1127_complex -> Enzyme_GPR_1127
   Genes: Empty_grRule_384

2674. Enzyme_GPR_1127_Import_Export
   Enzyme_GPR_1127 ->
   Genes: unknown gene

2675. Enzyme GPR 1128 Import Export
   -> Enzyme_GPR_1128
   Genes: unknown gene

2676. EX carveol e_k1
   Carveol c [extracellular space] + Enzyme_GPR_1128 -> Enzyme_GPR_1128_complex
   Genes: Empty_grRule_385

2677. EX carveol e_k1
   Enzyme_GPR_1128_complex -> Carveol c [extracellular space] + Enzyme_GPR_1128
   Genes: Empty_grRule_385

2678. EX carveol e_k2
   Enzyme_GPR_1128 -> Enzyme_GPR_1128_complex
   Genes: Empty_grRule_385

2679. EX carveol e_k2
   Enzyme_GPR_1128_complex -> Enzyme_GPR_1128
   Genes: Empty_grRule_385

2680. Enzyme_GPR_1128_Import_Export
   Enzyme_GPR_1128 ->
   Genes: unknown gene

2681. Enzyme GPR 1129 Import Export
   -> Enzyme_GPR_1129
   Genes: unknown gene

2682. Cys-Gly exchange_k1
   Cys-Gly [extracellular space] + Enzyme_GPR_1129 -> Enzyme_GPR_1129_complex
   Genes: Empty_grRule_386

2683. Cys-Gly exchange_k1
   Enzyme_GPR_1129_complex -> Cys-Gly [extracellular space] + Enzyme_GPR_1129
   Genes: Empty_grRule_386

2684. Cys-Gly exchange_k2
   Enzyme_GPR_1129 -> Enzyme_GPR_1129_complex
   Genes: Empty_grRule_386

2685. Cys-Gly exchange_k2
   Enzyme_GPR_1129_complex -> Enzyme_GPR_1129
   Genes: Empty_grRule_386

2686. Enzyme_GPR_1129_Import_Export
   Enzyme_GPR_1129 ->
   Genes: unknown gene

2687. Enzyme GPR 1130 Import Export
   -> Enzyme_GPR_1130
   Genes: unknown gene

2688. Choline exchange_k1
   Choline [extracellular space] + Enzyme_GPR_1130 -> Enzyme_GPR_1130_complex
   Genes: Empty_grRule_387

2689. Choline exchange_k1
   Enzyme_GPR_1130_complex -> Choline [extracellular space] + Enzyme_GPR_1130
   Genes: Empty_grRule_387

2690. Choline exchange_k2
   Enzyme_GPR_1130 -> Enzyme_GPR_1130_complex
   Genes: Empty_grRule_387

2691. Choline exchange_k2
   Enzyme_GPR_1130_complex -> Enzyme_GPR_1130
   Genes: Empty_grRule_387

2692. Enzyme_GPR_1130_Import_Export
   Enzyme_GPR_1130 ->
   Genes: unknown gene

2693. Enzyme GPR 1131 Import Export
   -> Enzyme_GPR_1131
   Genes: unknown gene

2694. EX chsterol e_k1
   Chsterol c [extracellular space] + Enzyme_GPR_1131 -> Enzyme_GPR_1131_complex
   Genes: Empty_grRule_388

2695. EX chsterol e_k1
   Enzyme_GPR_1131_complex -> Chsterol c [extracellular space] + Enzyme_GPR_1131
   Genes: Empty_grRule_388

2696. EX chsterol e_k2
   Enzyme_GPR_1131 -> Enzyme_GPR_1131_complex
   Genes: Empty_grRule_388

2697. EX chsterol e_k2
   Enzyme_GPR_1131_complex -> Enzyme_GPR_1131
   Genes: Empty_grRule_388

2698. Enzyme_GPR_1131_Import_Export
   Enzyme_GPR_1131 ->
   Genes: unknown gene

2699. Enzyme GPR 1132 Import Export
   -> Enzyme_GPR_1132
   Genes: unknown gene

2700. EX chtn e_k1
   Chtn c [extracellular space] + Enzyme_GPR_1132 -> Enzyme_GPR_1132_complex
   Genes: Empty_grRule_389

2701. EX chtn e_k1
   Enzyme_GPR_1132_complex -> Chtn c [extracellular space] + Enzyme_GPR_1132
   Genes: Empty_grRule_389

2702. EX chtn e_k2
   Enzyme_GPR_1132 -> Enzyme_GPR_1132_complex
   Genes: Empty_grRule_389

2703. EX chtn e_k2
   Enzyme_GPR_1132_complex -> Enzyme_GPR_1132
   Genes: Empty_grRule_389

2704. Enzyme_GPR_1132_Import_Export
   Enzyme_GPR_1132 ->
   Genes: unknown gene

2705. Enzyme GPR 1133 Import Export
   -> Enzyme_GPR_1133
   Genes: unknown gene

2706. Enzyme_GPR_1133_Import_Export
   Enzyme_GPR_1133 ->
   Genes: unknown gene

2707. Enzyme GPR 1134 Import Export
   -> Enzyme_GPR_1134
   Genes: unknown gene

2708. Citrate exchange_k1
   Citrate [extracellular space] + Enzyme_GPR_1134 -> Enzyme_GPR_1134_complex
   Genes: Empty_grRule_390

2709. Citrate exchange_k1
   Enzyme_GPR_1134_complex -> Citrate [extracellular space] + Enzyme_GPR_1134
   Genes: Empty_grRule_390

2710. Citrate exchange_k2
   Enzyme_GPR_1134 -> Enzyme_GPR_1134_complex
   Genes: Empty_grRule_390

2711. Citrate exchange_k2
   Enzyme_GPR_1134_complex -> Enzyme_GPR_1134
   Genes: Empty_grRule_390

2712. Enzyme_GPR_1134_Import_Export
   Enzyme_GPR_1134 ->
   Genes: unknown gene

2713. Enzyme GPR 1135 Import Export
   -> Enzyme_GPR_1135
   Genes: unknown gene

2714. CMP exchange_k1
   CMP [extracellular space] + Enzyme_GPR_1135 -> Enzyme_GPR_1135_complex
   Genes: Empty_grRule_391

2715. CMP exchange_k1
   Enzyme_GPR_1135_complex -> CMP [extracellular space] + Enzyme_GPR_1135
   Genes: Empty_grRule_391

2716. CMP exchange_k2
   Enzyme_GPR_1135 -> Enzyme_GPR_1135_complex
   Genes: Empty_grRule_391

2717. CMP exchange_k2
   Enzyme_GPR_1135_complex -> Enzyme_GPR_1135
   Genes: Empty_grRule_391

2718. Enzyme_GPR_1135_Import_Export
   Enzyme_GPR_1135 ->
   Genes: unknown gene

2719. Enzyme GPR 1136 Import Export
   -> Enzyme_GPR_1136
   Genes: unknown gene

2720. CO2 exchange_k1
   CO2 [extracellular space] + Enzyme_GPR_1136 -> Enzyme_GPR_1136_complex
   Genes: Empty_grRule_392

2721. CO2 exchange_k1
   Enzyme_GPR_1136_complex -> CO2 [extracellular space] + Enzyme_GPR_1136
   Genes: Empty_grRule_392

2722. CO2 exchange_k2
   Enzyme_GPR_1136 -> Enzyme_GPR_1136_complex
   Genes: Empty_grRule_392

2723. CO2 exchange_k2
   Enzyme_GPR_1136_complex -> Enzyme_GPR_1136
   Genes: Empty_grRule_392

2724. Enzyme_GPR_1136_Import_Export
   Enzyme_GPR_1136 ->
   Genes: unknown gene

2725. Enzyme GPR 1137 Import Export
   -> Enzyme_GPR_1137
   Genes: unknown gene

2726. EX co LPAREN e RPAREN_k1
   Carbon monoxide [extracellular space] + Enzyme_GPR_1137 -> Enzyme_GPR_1137_complex
   Genes: Empty_grRule_393

2727. EX co LPAREN e RPAREN_k1
   Enzyme_GPR_1137_complex -> Carbon monoxide [extracellular space] + Enzyme_GPR_1137
   Genes: Empty_grRule_393

2728. EX co LPAREN e RPAREN_k2
   Enzyme_GPR_1137 -> Enzyme_GPR_1137_complex
   Genes: Empty_grRule_393

2729. EX co LPAREN e RPAREN_k2
   Enzyme_GPR_1137_complex -> Enzyme_GPR_1137
   Genes: Empty_grRule_393

2730. Enzyme_GPR_1137_Import_Export
   Enzyme_GPR_1137 ->
   Genes: unknown gene

2731. Enzyme GPR 1138 Import Export
   -> Enzyme_GPR_1138
   Genes: unknown gene

2732. EX coumarin e_k1
   Coumarin c [extracellular space] + Enzyme_GPR_1138 -> Enzyme_GPR_1138_complex
   Genes: Empty_grRule_394

2733. EX coumarin e_k1
   Enzyme_GPR_1138_complex -> Coumarin c [extracellular space] + Enzyme_GPR_1138
   Genes: Empty_grRule_394

2734. EX coumarin e_k2
   Enzyme_GPR_1138 -> Enzyme_GPR_1138_complex
   Genes: Empty_grRule_394

2735. EX coumarin e_k2
   Enzyme_GPR_1138_complex -> Enzyme_GPR_1138
   Genes: Empty_grRule_394

2736. Enzyme_GPR_1138_Import_Export
   Enzyme_GPR_1138 ->
   Genes: unknown gene

2737. Enzyme GPR 1139 Import Export
   -> Enzyme_GPR_1139
   Genes: unknown gene

2738. EX creat e_k1
   Creat c [extracellular space] + Enzyme_GPR_1139 -> Enzyme_GPR_1139_complex
   Genes: Empty_grRule_395

2739. EX creat e_k1
   Enzyme_GPR_1139_complex -> Creat c [extracellular space] + Enzyme_GPR_1139
   Genes: Empty_grRule_395

2740. EX creat e_k2
   Enzyme_GPR_1139 -> Enzyme_GPR_1139_complex
   Genes: Empty_grRule_395

2741. EX creat e_k2
   Enzyme_GPR_1139_complex -> Enzyme_GPR_1139
   Genes: Empty_grRule_395

2742. Enzyme_GPR_1139_Import_Export
   Enzyme_GPR_1139 ->
   Genes: unknown gene

2743. Enzyme GPR 1140 Import Export
   -> Enzyme_GPR_1140
   Genes: unknown gene

2744. EX crmp hs e_k1
   Crmp hs c [extracellular space] + Enzyme_GPR_1140 -> Enzyme_GPR_1140_complex
   Genes: Empty_grRule_396

2745. EX crmp hs e_k1
   Enzyme_GPR_1140_complex -> Crmp hs c [extracellular space] + Enzyme_GPR_1140
   Genes: Empty_grRule_396

2746. EX crmp hs e_k2
   Enzyme_GPR_1140 -> Enzyme_GPR_1140_complex
   Genes: Empty_grRule_396

2747. EX crmp hs e_k2
   Enzyme_GPR_1140_complex -> Enzyme_GPR_1140
   Genes: Empty_grRule_396

2748. Enzyme_GPR_1140_Import_Export
   Enzyme_GPR_1140 ->
   Genes: unknown gene

2749. Enzyme GPR 1141 Import Export
   -> Enzyme_GPR_1141
   Genes: unknown gene

2750. EX crvnc e_k1
   Crvnc c [extracellular space] + Enzyme_GPR_1141 -> Enzyme_GPR_1141_complex
   Genes: Empty_grRule_397

2751. EX crvnc e_k1
   Enzyme_GPR_1141_complex -> Crvnc c [extracellular space] + Enzyme_GPR_1141
   Genes: Empty_grRule_397

2752. EX crvnc e_k2
   Enzyme_GPR_1141 -> Enzyme_GPR_1141_complex
   Genes: Empty_grRule_397

2753. EX crvnc e_k2
   Enzyme_GPR_1141_complex -> Enzyme_GPR_1141
   Genes: Empty_grRule_397

2754. Enzyme_GPR_1141_Import_Export
   Enzyme_GPR_1141 ->
   Genes: unknown gene

2755. Enzyme GPR 1142 Import Export
   -> Enzyme_GPR_1142
   Genes: unknown gene

2756. Cytosine exchange_k1
   Cytosine [extracellular space] + Enzyme_GPR_1142 -> Enzyme_GPR_1142_complex
   Genes: Empty_grRule_398

2757. Cytosine exchange_k1
   Enzyme_GPR_1142_complex -> Cytosine [extracellular space] + Enzyme_GPR_1142
   Genes: Empty_grRule_398

2758. Cytosine exchange_k2
   Enzyme_GPR_1142 -> Enzyme_GPR_1142_complex
   Genes: Empty_grRule_398

2759. Cytosine exchange_k2
   Enzyme_GPR_1142_complex -> Enzyme_GPR_1142
   Genes: Empty_grRule_398

2760. Enzyme_GPR_1142_Import_Export
   Enzyme_GPR_1142 ->
   Genes: unknown gene

2761. Enzyme GPR 1143 Import Export
   -> Enzyme_GPR_1143
   Genes: unknown gene

2762. Hydrogen cyanide exchange_k1
   Hydrogen cyanide [extracellular space] + Enzyme_GPR_1143 -> Enzyme_GPR_1143_complex
   Genes: Empty_grRule_399

2763. Hydrogen cyanide exchange_k1
   Enzyme_GPR_1143_complex -> Hydrogen cyanide [extracellular space] + Enzyme_GPR_1143
   Genes: Empty_grRule_399

2764. Hydrogen cyanide exchange_k2
   Enzyme_GPR_1143 -> Enzyme_GPR_1143_complex
   Genes: Empty_grRule_399

2765. Hydrogen cyanide exchange_k2
   Enzyme_GPR_1143_complex -> Enzyme_GPR_1143
   Genes: Empty_grRule_399

2766. Enzyme_GPR_1143_Import_Export
   Enzyme_GPR_1143 ->
   Genes: unknown gene

2767. Enzyme GPR 1144 Import Export
   -> Enzyme_GPR_1144
   Genes: unknown gene

2768. Enzyme_GPR_1144_Import_Export
   Enzyme_GPR_1144 ->
   Genes: unknown gene

2769. Enzyme GPR 1145 Import Export
   -> Enzyme_GPR_1145
   Genes: unknown gene

2770. Enzyme_GPR_1145_Import_Export
   Enzyme_GPR_1145 ->
   Genes: unknown gene

2771. Enzyme GPR 1146 Import Export
   -> Enzyme_GPR_1146
   Genes: unknown gene

2772. L-Cysteine exchange_k1
   L-Cysteine [extracellular space] + Enzyme_GPR_1146 -> Enzyme_GPR_1146_complex
   Genes: Empty_grRule_400

2773. L-Cysteine exchange_k1
   Enzyme_GPR_1146_complex -> L-Cysteine [extracellular space] + Enzyme_GPR_1146
   Genes: Empty_grRule_400

2774. L-Cysteine exchange_k2
   Enzyme_GPR_1146 -> Enzyme_GPR_1146_complex
   Genes: Empty_grRule_400

2775. L-Cysteine exchange_k2
   Enzyme_GPR_1146_complex -> Enzyme_GPR_1146
   Genes: Empty_grRule_400

2776. Enzyme_GPR_1146_Import_Export
   Enzyme_GPR_1146 ->
   Genes: unknown gene

2777. Enzyme GPR 1147 Import Export
   -> Enzyme_GPR_1147
   Genes: unknown gene

2778. Cytidine exchange_k1
   Cytidine [extracellular space] + Enzyme_GPR_1147 -> Enzyme_GPR_1147_complex
   Genes: Empty_grRule_401

2779. Cytidine exchange_k1
   Enzyme_GPR_1147_complex -> Cytidine [extracellular space] + Enzyme_GPR_1147
   Genes: Empty_grRule_401

2780. Cytidine exchange_k2
   Enzyme_GPR_1147 -> Enzyme_GPR_1147_complex
   Genes: Empty_grRule_401

2781. Cytidine exchange_k2
   Enzyme_GPR_1147_complex -> Enzyme_GPR_1147
   Genes: Empty_grRule_401

2782. Enzyme_GPR_1147_Import_Export
   Enzyme_GPR_1147 ->
   Genes: unknown gene

2783. Enzyme GPR 1148 Import Export
   -> Enzyme_GPR_1148
   Genes: unknown gene

2784. Deoxyadenosine exchange_k1
   Deoxyadenosine [extracellular space] + Enzyme_GPR_1148 -> Enzyme_GPR_1148_complex
   Genes: Empty_grRule_402

2785. Deoxyadenosine exchange_k1
   Enzyme_GPR_1148_complex -> Deoxyadenosine [extracellular space] + Enzyme_GPR_1148
   Genes: Empty_grRule_402

2786. Deoxyadenosine exchange_k2
   Enzyme_GPR_1148 -> Enzyme_GPR_1148_complex
   Genes: Empty_grRule_402

2787. Deoxyadenosine exchange_k2
   Enzyme_GPR_1148_complex -> Enzyme_GPR_1148
   Genes: Empty_grRule_402

2788. Enzyme_GPR_1148_Import_Export
   Enzyme_GPR_1148 ->
   Genes: unknown gene

2789. Enzyme GPR 1149 Import Export
   -> Enzyme_GPR_1149
   Genes: unknown gene

2790. EX dag hs e_k1
   Dag hs c [extracellular space] + Enzyme_GPR_1149 -> Enzyme_GPR_1149_complex
   Genes: Empty_grRule_403

2791. EX dag hs e_k1
   Enzyme_GPR_1149_complex -> Dag hs c [extracellular space] + Enzyme_GPR_1149
   Genes: Empty_grRule_403

2792. EX dag hs e_k2
   Enzyme_GPR_1149 -> Enzyme_GPR_1149_complex
   Genes: Empty_grRule_403

2793. EX dag hs e_k2
   Enzyme_GPR_1149_complex -> Enzyme_GPR_1149
   Genes: Empty_grRule_403

2794. Enzyme_GPR_1149_Import_Export
   Enzyme_GPR_1149 ->
   Genes: unknown gene

2795. Enzyme GPR 1150 Import Export
   -> Enzyme_GPR_1150
   Genes: unknown gene

2796. EX dcsptn1 e_k1
   Dcsptn1 c [extracellular space] + Enzyme_GPR_1150 -> Enzyme_GPR_1150_complex
   Genes: Empty_grRule_404

2797. EX dcsptn1 e_k1
   Enzyme_GPR_1150_complex -> Dcsptn1 c [extracellular space] + Enzyme_GPR_1150
   Genes: Empty_grRule_404

2798. EX dcsptn1 e_k2
   Enzyme_GPR_1150 -> Enzyme_GPR_1150_complex
   Genes: Empty_grRule_404

2799. EX dcsptn1 e_k2
   Enzyme_GPR_1150_complex -> Enzyme_GPR_1150
   Genes: Empty_grRule_404

2800. Enzyme_GPR_1150_Import_Export
   Enzyme_GPR_1150 ->
   Genes: unknown gene

2801. Enzyme GPR 1151 Import Export
   -> Enzyme_GPR_1151
   Genes: unknown gene

2802. Deoxycytidine exchange_k1
   Deoxycytidine [extracellular space] + Enzyme_GPR_1151 -> Enzyme_GPR_1151_complex
   Genes: Empty_grRule_405

2803. Deoxycytidine exchange_k1
   Enzyme_GPR_1151_complex -> Deoxycytidine [extracellular space] + Enzyme_GPR_1151
   Genes: Empty_grRule_405

2804. Deoxycytidine exchange_k2
   Enzyme_GPR_1151 -> Enzyme_GPR_1151_complex
   Genes: Empty_grRule_405

2805. Deoxycytidine exchange_k2
   Enzyme_GPR_1151_complex -> Enzyme_GPR_1151
   Genes: Empty_grRule_405

2806. Enzyme_GPR_1151_Import_Export
   Enzyme_GPR_1151 ->
   Genes: unknown gene

2807. Enzyme GPR 1152 Import Export
   -> Enzyme_GPR_1152
   Genes: unknown gene

2808. EX debrisoquine e_k1
   Debrisoquine c [extracellular space] + Enzyme_GPR_1152 -> Enzyme_GPR_1152_complex
   Genes: Empty_grRule_406

2809. EX debrisoquine e_k1
   Enzyme_GPR_1152_complex -> Debrisoquine c [extracellular space] + Enzyme_GPR_1152
   Genes: Empty_grRule_406

2810. EX debrisoquine e_k2
   Enzyme_GPR_1152 -> Enzyme_GPR_1152_complex
   Genes: Empty_grRule_406

2811. EX debrisoquine e_k2
   Enzyme_GPR_1152_complex -> Enzyme_GPR_1152
   Genes: Empty_grRule_406

2812. Enzyme_GPR_1152_Import_Export
   Enzyme_GPR_1152 ->
   Genes: unknown gene

2813. Enzyme GPR 1153 Import Export
   -> Enzyme_GPR_1153
   Genes: unknown gene

2814. EX dgchol e_k1
   Dgchol c [extracellular space] + Enzyme_GPR_1153 -> Enzyme_GPR_1153_complex
   Genes: Empty_grRule_407

2815. EX dgchol e_k1
   Enzyme_GPR_1153_complex -> Dgchol c [extracellular space] + Enzyme_GPR_1153
   Genes: Empty_grRule_407

2816. EX dgchol e_k2
   Enzyme_GPR_1153 -> Enzyme_GPR_1153_complex
   Genes: Empty_grRule_407

2817. EX dgchol e_k2
   Enzyme_GPR_1153_complex -> Enzyme_GPR_1153
   Genes: Empty_grRule_407

2818. Enzyme_GPR_1153_Import_Export
   Enzyme_GPR_1153 ->
   Genes: unknown gene

2819. Enzyme GPR 1154 Import Export
   -> Enzyme_GPR_1154
   Genes: unknown gene

2820. Deoxyguanosine exchange_k1
   Deoxyguanosine [extracellular space] + Enzyme_GPR_1154 -> Enzyme_GPR_1154_complex
   Genes: Empty_grRule_408

2821. Deoxyguanosine exchange_k1
   Enzyme_GPR_1154_complex -> Deoxyguanosine [extracellular space] + Enzyme_GPR_1154
   Genes: Empty_grRule_408

2822. Deoxyguanosine exchange_k2
   Enzyme_GPR_1154 -> Enzyme_GPR_1154_complex
   Genes: Empty_grRule_408

2823. Deoxyguanosine exchange_k2
   Enzyme_GPR_1154_complex -> Enzyme_GPR_1154
   Genes: Empty_grRule_408

2824. Enzyme_GPR_1154_Import_Export
   Enzyme_GPR_1154 ->
   Genes: unknown gene

2825. Enzyme GPR 1155 Import Export
   -> Enzyme_GPR_1155
   Genes: unknown gene

2826. EX dhdascb e_k1
   Dhdascb c [extracellular space] + Enzyme_GPR_1155 -> Enzyme_GPR_1155_complex
   Genes: Empty_grRule_409

2827. EX dhdascb e_k1
   Enzyme_GPR_1155_complex -> Dhdascb c [extracellular space] + Enzyme_GPR_1155
   Genes: Empty_grRule_409

2828. EX dhdascb e_k2
   Enzyme_GPR_1155 -> Enzyme_GPR_1155_complex
   Genes: Empty_grRule_409

2829. EX dhdascb e_k2
   Enzyme_GPR_1155_complex -> Enzyme_GPR_1155
   Genes: Empty_grRule_409

2830. Enzyme_GPR_1155_Import_Export
   Enzyme_GPR_1155 ->
   Genes: unknown gene

2831. Enzyme GPR 1156 Import Export
   -> Enzyme_GPR_1156
   Genes: unknown gene

2832. Enzyme_GPR_1156_Import_Export
   Enzyme_GPR_1156 ->
   Genes: unknown gene

2833. Enzyme GPR 1157 Import Export
   -> Enzyme_GPR_1157
   Genes: unknown gene

2834. EX dhf e_k1
   7,8-Dihydrofolate [extracellular space] + Enzyme_GPR_1157 -> Enzyme_GPR_1157_complex
   Genes: Empty_grRule_410

2835. EX dhf e_k1
   Enzyme_GPR_1157_complex -> 7,8-Dihydrofolate [extracellular space] + Enzyme_GPR_1157
   Genes: Empty_grRule_410

2836. EX dhf e_k2
   Enzyme_GPR_1157 -> Enzyme_GPR_1157_complex
   Genes: Empty_grRule_410

2837. EX dhf e_k2
   Enzyme_GPR_1157_complex -> Enzyme_GPR_1157
   Genes: Empty_grRule_410

2838. Enzyme_GPR_1157_Import_Export
   Enzyme_GPR_1157 ->
   Genes: unknown gene

2839. Enzyme GPR 1158 Import Export
   -> Enzyme_GPR_1158
   Genes: unknown gene

2840. Deoxyinosine exchange_k1
   Deoxyinosine [extracellular space] + Enzyme_GPR_1158 -> Enzyme_GPR_1158_complex
   Genes: Empty_grRule_411

2841. Deoxyinosine exchange_k1
   Enzyme_GPR_1158_complex -> Deoxyinosine [extracellular space] + Enzyme_GPR_1158
   Genes: Empty_grRule_411

2842. Deoxyinosine exchange_k2
   Enzyme_GPR_1158 -> Enzyme_GPR_1158_complex
   Genes: Empty_grRule_411

2843. Deoxyinosine exchange_k2
   Enzyme_GPR_1158_complex -> Enzyme_GPR_1158
   Genes: Empty_grRule_411

2844. Enzyme_GPR_1158_Import_Export
   Enzyme_GPR_1158 ->
   Genes: unknown gene

2845. Enzyme GPR 1159 Import Export
   -> Enzyme_GPR_1159
   Genes: unknown gene

2846. EX dlnlcg e_k1
   Dlnlcg c [extracellular space] + Enzyme_GPR_1159 -> Enzyme_GPR_1159_complex
   Genes: Empty_grRule_412

2847. EX dlnlcg e_k1
   Enzyme_GPR_1159_complex -> Dlnlcg c [extracellular space] + Enzyme_GPR_1159
   Genes: Empty_grRule_412

2848. EX dlnlcg e_k2
   Enzyme_GPR_1159 -> Enzyme_GPR_1159_complex
   Genes: Empty_grRule_412

2849. EX dlnlcg e_k2
   Enzyme_GPR_1159_complex -> Enzyme_GPR_1159
   Genes: Empty_grRule_412

2850. Enzyme_GPR_1159_Import_Export
   Enzyme_GPR_1159 ->
   Genes: unknown gene

2851. Enzyme GPR 1160 Import Export
   -> Enzyme_GPR_1160
   Genes: unknown gene

2852. EX dmantipyrine e_k1
   Dmantipyrine c [extracellular space] + Enzyme_GPR_1160 -> Enzyme_GPR_1160_complex
   Genes: Empty_grRule_413

2853. EX dmantipyrine e_k1
   Enzyme_GPR_1160_complex -> Dmantipyrine c [extracellular space] + Enzyme_GPR_1160
   Genes: Empty_grRule_413

2854. EX dmantipyrine e_k2
   Enzyme_GPR_1160 -> Enzyme_GPR_1160_complex
   Genes: Empty_grRule_413

2855. EX dmantipyrine e_k2
   Enzyme_GPR_1160_complex -> Enzyme_GPR_1160
   Genes: Empty_grRule_413

2856. Enzyme_GPR_1160_Import_Export
   Enzyme_GPR_1160 ->
   Genes: unknown gene

2857. Enzyme GPR 1161 Import Export
   -> Enzyme_GPR_1161
   Genes: unknown gene

2858. Dopamine exchange_k1
   Dopamine [extracellular space] + Enzyme_GPR_1161 -> Enzyme_GPR_1161_complex
   Genes: Empty_grRule_414

2859. Dopamine exchange_k1
   Enzyme_GPR_1161_complex -> Dopamine [extracellular space] + Enzyme_GPR_1161
   Genes: Empty_grRule_414

2860. Dopamine exchange_k2
   Enzyme_GPR_1161 -> Enzyme_GPR_1161_complex
   Genes: Empty_grRule_414

2861. Dopamine exchange_k2
   Enzyme_GPR_1161_complex -> Enzyme_GPR_1161
   Genes: Empty_grRule_414

2862. Enzyme_GPR_1161_Import_Export
   Enzyme_GPR_1161 ->
   Genes: unknown gene

2863. Enzyme GPR 1162 Import Export
   -> Enzyme_GPR_1162
   Genes: unknown gene

2864. EX dopasf e_k1
   Dopasf c [extracellular space] + Enzyme_GPR_1162 -> Enzyme_GPR_1162_complex
   Genes: Empty_grRule_415

2865. EX dopasf e_k1
   Enzyme_GPR_1162_complex -> Dopasf c [extracellular space] + Enzyme_GPR_1162
   Genes: Empty_grRule_415

2866. EX dopasf e_k2
   Enzyme_GPR_1162 -> Enzyme_GPR_1162_complex
   Genes: Empty_grRule_415

2867. EX dopasf e_k2
   Enzyme_GPR_1162_complex -> Enzyme_GPR_1162
   Genes: Empty_grRule_415

2868. Enzyme_GPR_1162_Import_Export
   Enzyme_GPR_1162 ->
   Genes: unknown gene

2869. Enzyme GPR 1163 Import Export
   -> Enzyme_GPR_1163
   Genes: unknown gene

2870. Deoxy D Ribose exchange_k1
   Deoxyribose C5H10O4 [extracellular space] + Enzyme_GPR_1163 -> Enzyme_GPR_1163_complex
   Genes: Empty_grRule_416

2871. Deoxy D Ribose exchange_k1
   Enzyme_GPR_1163_complex -> Deoxyribose C5H10O4 [extracellular space] + Enzyme_GPR_1163
   Genes: Empty_grRule_416

2872. Deoxy D Ribose exchange_k2
   Enzyme_GPR_1163 -> Enzyme_GPR_1163_complex
   Genes: Empty_grRule_416

2873. Deoxy D Ribose exchange_k2
   Enzyme_GPR_1163_complex -> Enzyme_GPR_1163
   Genes: Empty_grRule_416

2874. Enzyme_GPR_1163_Import_Export
   Enzyme_GPR_1163 ->
   Genes: unknown gene

2875. Enzyme GPR 1164 Import Export
   -> Enzyme_GPR_1164
   Genes: unknown gene

2876. Deoxyuridine exchange_k1
   Deoxyuridine [extracellular space] + Enzyme_GPR_1164 -> Enzyme_GPR_1164_complex
   Genes: Empty_grRule_417

2877. Deoxyuridine exchange_k1
   Enzyme_GPR_1164_complex -> Deoxyuridine [extracellular space] + Enzyme_GPR_1164
   Genes: Empty_grRule_417

2878. Deoxyuridine exchange_k2
   Enzyme_GPR_1164 -> Enzyme_GPR_1164_complex
   Genes: Empty_grRule_417

2879. Deoxyuridine exchange_k2
   Enzyme_GPR_1164_complex -> Enzyme_GPR_1164
   Genes: Empty_grRule_417

2880. Enzyme_GPR_1164_Import_Export
   Enzyme_GPR_1164 ->
   Genes: unknown gene

2881. Enzyme GPR 1165 Import Export
   -> Enzyme_GPR_1165
   Genes: unknown gene

2882. EX eaflatoxin e_k1
   Eaflatoxin c [extracellular space] + Enzyme_GPR_1165 -> Enzyme_GPR_1165_complex
   Genes: Empty_grRule_418

2883. EX eaflatoxin e_k1
   Enzyme_GPR_1165_complex -> Eaflatoxin c [extracellular space] + Enzyme_GPR_1165
   Genes: Empty_grRule_418

2884. EX eaflatoxin e_k2
   Enzyme_GPR_1165 -> Enzyme_GPR_1165_complex
   Genes: Empty_grRule_418

2885. EX eaflatoxin e_k2
   Enzyme_GPR_1165_complex -> Enzyme_GPR_1165
   Genes: Empty_grRule_418

2886. Enzyme_GPR_1165_Import_Export
   Enzyme_GPR_1165 ->
   Genes: unknown gene

2887. Enzyme GPR 1166 Import Export
   -> Enzyme_GPR_1166
   Genes: unknown gene

2888. EX ebastine e_k1
   Ebastine c [extracellular space] + Enzyme_GPR_1166 -> Enzyme_GPR_1166_complex
   Genes: Empty_grRule_419

2889. EX ebastine e_k1
   Enzyme_GPR_1166_complex -> Ebastine c [extracellular space] + Enzyme_GPR_1166
   Genes: Empty_grRule_419

2890. EX ebastine e_k2
   Enzyme_GPR_1166 -> Enzyme_GPR_1166_complex
   Genes: Empty_grRule_419

2891. EX ebastine e_k2
   Enzyme_GPR_1166_complex -> Enzyme_GPR_1166
   Genes: Empty_grRule_419

2892. Enzyme_GPR_1166_Import_Export
   Enzyme_GPR_1166 ->
   Genes: unknown gene

2893. Enzyme GPR 1167 Import Export
   -> Enzyme_GPR_1167
   Genes: unknown gene

2894. Enzyme_GPR_1167_Import_Export
   Enzyme_GPR_1167 ->
   Genes: unknown gene

2895. Enzyme GPR 1168 Import Export
   -> Enzyme_GPR_1168
   Genes: unknown gene

2896. EX ebastineoh e_k1
   Ebastineoh c [extracellular space] + Enzyme_GPR_1168 -> Enzyme_GPR_1168_complex
   Genes: Empty_grRule_420

2897. EX ebastineoh e_k1
   Enzyme_GPR_1168_complex -> Ebastineoh c [extracellular space] + Enzyme_GPR_1168
   Genes: Empty_grRule_420

2898. EX ebastineoh e_k2
   Enzyme_GPR_1168 -> Enzyme_GPR_1168_complex
   Genes: Empty_grRule_420

2899. EX ebastineoh e_k2
   Enzyme_GPR_1168_complex -> Enzyme_GPR_1168
   Genes: Empty_grRule_420

2900. Enzyme_GPR_1168_Import_Export
   Enzyme_GPR_1168 ->
   Genes: unknown gene

2901. Enzyme GPR 1169 Import Export
   -> Enzyme_GPR_1169
   Genes: unknown gene

2902. EX eicostet e_k1
   Eicostet c [extracellular space] + Enzyme_GPR_1169 -> Enzyme_GPR_1169_complex
   Genes: Empty_grRule_421

2903. EX eicostet e_k1
   Enzyme_GPR_1169_complex -> Eicostet c [extracellular space] + Enzyme_GPR_1169
   Genes: Empty_grRule_421

2904. EX eicostet e_k2
   Enzyme_GPR_1169 -> Enzyme_GPR_1169_complex
   Genes: Empty_grRule_421

2905. EX eicostet e_k2
   Enzyme_GPR_1169_complex -> Enzyme_GPR_1169
   Genes: Empty_grRule_421

2906. Enzyme_GPR_1169_Import_Export
   Enzyme_GPR_1169 ->
   Genes: unknown gene

2907. Enzyme GPR 1170 Import Export
   -> Enzyme_GPR_1170
   Genes: unknown gene

2908. EX elaid e_k1
   Elaid c [extracellular space] + Enzyme_GPR_1170 -> Enzyme_GPR_1170_complex
   Genes: Empty_grRule_422

2909. EX elaid e_k1
   Enzyme_GPR_1170_complex -> Elaid c [extracellular space] + Enzyme_GPR_1170
   Genes: Empty_grRule_422

2910. EX elaid e_k2
   Enzyme_GPR_1170 -> Enzyme_GPR_1170_complex
   Genes: Empty_grRule_422

2911. EX elaid e_k2
   Enzyme_GPR_1170_complex -> Enzyme_GPR_1170
   Genes: Empty_grRule_422

2912. Enzyme_GPR_1170_Import_Export
   Enzyme_GPR_1170 ->
   Genes: unknown gene

2913. Enzyme GPR 1171 Import Export
   -> Enzyme_GPR_1171
   Genes: unknown gene

2914. EX estradiolglc e_k1
   Estradiolglc c [extracellular space] + Enzyme_GPR_1171 -> Enzyme_GPR_1171_complex
   Genes: Empty_grRule_423

2915. EX estradiolglc e_k1
   Enzyme_GPR_1171_complex -> Estradiolglc c [extracellular space] + Enzyme_GPR_1171
   Genes: Empty_grRule_423

2916. EX estradiolglc e_k2
   Enzyme_GPR_1171 -> Enzyme_GPR_1171_complex
   Genes: Empty_grRule_423

2917. EX estradiolglc e_k2
   Enzyme_GPR_1171_complex -> Enzyme_GPR_1171
   Genes: Empty_grRule_423

2918. Enzyme_GPR_1171_Import_Export
   Enzyme_GPR_1171 ->
   Genes: unknown gene

2919. Enzyme GPR 1172 Import Export
   -> Enzyme_GPR_1172
   Genes: unknown gene

2920. EX estroneglc e_k1
   Estroneglc c [extracellular space] + Enzyme_GPR_1172 -> Enzyme_GPR_1172_complex
   Genes: Empty_grRule_424

2921. EX estroneglc e_k1
   Enzyme_GPR_1172_complex -> Estroneglc c [extracellular space] + Enzyme_GPR_1172
   Genes: Empty_grRule_424

2922. EX estroneglc e_k2
   Enzyme_GPR_1172 -> Enzyme_GPR_1172_complex
   Genes: Empty_grRule_424

2923. EX estroneglc e_k2
   Enzyme_GPR_1172_complex -> Enzyme_GPR_1172
   Genes: Empty_grRule_424

2924. Enzyme_GPR_1172_Import_Export
   Enzyme_GPR_1172 ->
   Genes: unknown gene

2925. Enzyme GPR 1173 Import Export
   -> Enzyme_GPR_1173
   Genes: unknown gene

2926. EX estrones e_k1
   Estrones c [extracellular space] + Enzyme_GPR_1173 -> Enzyme_GPR_1173_complex
   Genes: Empty_grRule_425

2927. EX estrones e_k1
   Enzyme_GPR_1173_complex -> Estrones c [extracellular space] + Enzyme_GPR_1173
   Genes: Empty_grRule_425

2928. EX estrones e_k2
   Enzyme_GPR_1173 -> Enzyme_GPR_1173_complex
   Genes: Empty_grRule_425

2929. EX estrones e_k2
   Enzyme_GPR_1173_complex -> Enzyme_GPR_1173
   Genes: Empty_grRule_425

2930. Enzyme_GPR_1173_Import_Export
   Enzyme_GPR_1173 ->
   Genes: unknown gene

2931. Enzyme GPR 1174 Import Export
   -> Enzyme_GPR_1174
   Genes: unknown gene

2932. Ethanol exchange_k1
   Ethanol [extracellular space] + Enzyme_GPR_1174 -> Enzyme_GPR_1174_complex
   Genes: Empty_grRule_426

2933. Ethanol exchange_k1
   Enzyme_GPR_1174_complex -> Ethanol [extracellular space] + Enzyme_GPR_1174
   Genes: Empty_grRule_426

2934. Ethanol exchange_k2
   Enzyme_GPR_1174 -> Enzyme_GPR_1174_complex
   Genes: Empty_grRule_426

2935. Ethanol exchange_k2
   Enzyme_GPR_1174_complex -> Enzyme_GPR_1174
   Genes: Empty_grRule_426

2936. Enzyme_GPR_1174_Import_Export
   Enzyme_GPR_1174 ->
   Genes: unknown gene

2937. Enzyme GPR 1175 Import Export
   -> Enzyme_GPR_1175
   Genes: unknown gene

2938. Fe2+ exchange_k1
   Fe2+ [extracellular space] + Enzyme_GPR_1175 -> Enzyme_GPR_1175_complex
   Genes: Empty_grRule_427

2939. Fe2+ exchange_k1
   Enzyme_GPR_1175_complex -> Fe2+ [extracellular space] + Enzyme_GPR_1175
   Genes: Empty_grRule_427

2940. Fe2+ exchange_k2
   Enzyme_GPR_1175 -> Enzyme_GPR_1175_complex
   Genes: Empty_grRule_427

2941. Fe2+ exchange_k2
   Enzyme_GPR_1175_complex -> Enzyme_GPR_1175
   Genes: Empty_grRule_427

2942. Enzyme_GPR_1175_Import_Export
   Enzyme_GPR_1175 ->
   Genes: unknown gene

2943. Enzyme GPR 1176 Import Export
   -> Enzyme_GPR_1176
   Genes: unknown gene

2944. Fe3+ exchange_k1
   Fe3+ [extracellular space] + Enzyme_GPR_1176 -> Enzyme_GPR_1176_complex
   Genes: Empty_grRule_428

2945. Fe3+ exchange_k1
   Enzyme_GPR_1176_complex -> Fe3+ [extracellular space] + Enzyme_GPR_1176
   Genes: Empty_grRule_428

2946. Fe3+ exchange_k2
   Enzyme_GPR_1176 -> Enzyme_GPR_1176_complex
   Genes: Empty_grRule_428

2947. Fe3+ exchange_k2
   Enzyme_GPR_1176_complex -> Enzyme_GPR_1176
   Genes: Empty_grRule_428

2948. Enzyme_GPR_1176_Import_Export
   Enzyme_GPR_1176 ->
   Genes: unknown gene

2949. Enzyme GPR 1177 Import Export
   -> Enzyme_GPR_1177
   Genes: unknown gene

2950. EX fol e_k1
   Folate [extracellular space] + Enzyme_GPR_1177 -> Enzyme_GPR_1177_complex
   Genes: Empty_grRule_429

2951. EX fol e_k1
   Enzyme_GPR_1177_complex -> Folate [extracellular space] + Enzyme_GPR_1177
   Genes: Empty_grRule_429

2952. EX fol e_k2
   Enzyme_GPR_1177 -> Enzyme_GPR_1177_complex
   Genes: Empty_grRule_429

2953. EX fol e_k2
   Enzyme_GPR_1177_complex -> Enzyme_GPR_1177
   Genes: Empty_grRule_429

2954. Enzyme_GPR_1177_Import_Export
   Enzyme_GPR_1177 ->
   Genes: unknown gene

2955. Enzyme GPR 1178 Import Export
   -> Enzyme_GPR_1178
   Genes: unknown gene

2956. Enzyme_GPR_1178_Import_Export
   Enzyme_GPR_1178 ->
   Genes: unknown gene

2957. Enzyme GPR 1179 Import Export
   -> Enzyme_GPR_1179
   Genes: unknown gene

2958. Formate exchange_k1
   Formate [extracellular space] + Enzyme_GPR_1179 -> Enzyme_GPR_1179_complex
   Genes: Empty_grRule_430